Pathway: 2-Oxocarboxylic acid metabolism - Listeria monocytogenes M7 (serotype 4a)
KEGG pathway lmq01210
Organism: Listeria monocytogenes M7 (serotype 4a) (Prokaryotes > Bacteria > Bacilli > Listeria)
Genes are placed on KEGG's reference pathway by orthology. The organism may not use every step.
Class: Pathway map

2-Oxocarboxylic acids, also called 2-oxo acids and alpha-keto acids, are the most elementary set of metabolites that includes pyruvate (2-oxopropanoate), 2-oxobutanoate, oxaloacetate (2-oxosuccinate) and 2-oxoglutarate. This diagram illustrates the architecture of chain extension and modification reaction modules for 2-oxocarboxylic acids. The chain extension module RM001 is a tricarboxylic pathway where acetyl-CoA derived carbon is used to extend the chain length by one. The chain modification modules RM002 (including RM032) and RM033, together with a reductive amination step (RC00006 or RC00036), generate basic and branched-chain amino acids, respectively. The modification module RM030 is used in the biosynthesis of glucosinolates, a class of plant secondary metabolites, for conversion to oxime followed by addition of thio-glucose moiety. Furthermore, the chain extension from 2-oxoadipate to 2-oxosuberate is followed by coenzyme B biosynthesis in methonogenic archaea.

Valine/isoleucine biosynthesis, pyruvate => valine / 2-oxobutanoate => isoleucine (module M00019, complete in this genome)
Step 1: Pyruvate => (S)-2-Acetolactate. (S)-2-Acetolactate + CO2 <=> 2 Pyruvate (R00226, EC 2.2.1.6). Catalysed by acetolactate synthase I/II/III large subunit: ilvB (LMM7_2072), alsS (LMM7_2094); acetolactate synthase I/III small subunit: ilvH (LMM7_2073).
Step 2: (S)-2-Acetolactate <=> 3-Hydroxy-3-methyl-2-oxobutanoic acid (R05071, EC 1.1.1.86). Catalysed by ketol-acid reductoisomerase: ilvC (LMM7_2074).
Step 3: 3-Hydroxy-3-methyl-2-oxobutanoic acid => (R)-2,3-Dihydroxy-3-methylbutanoate. (R)-2,3-Dihydroxy-3-methylbutanoate + NADP+ <=> 3-Hydroxy-3-methyl-2-oxobutanoic acid + NADPH + H+ (R04440, EC 1.1.1.86). Catalysed by ketol-acid reductoisomerase: ilvC.
- Alternative to steps 2-3: (S)-2-Acetolactate => (R)-2,3-Dihydroxy-3-methylbutanoate. (R)-2,3-Dihydroxy-3-methylbutanoate + NADP+ <=> (S)-2-Acetolactate + NADPH + H+ (R04439, EC 1.1.1.86). Catalysed by ketol-acid reductoisomerase: ilvC.
Step 4: (R)-2,3-Dihydroxy-3-methylbutanoate => 3-Methyl-2-oxobutanoic acid. (R)-2,3-Dihydroxy-3-methylbutanoate <=> 3-Methyl-2-oxobutanoic acid + H2O (R04441, EC 4.2.1.9). Catalysed by dihydroxy-acid dehydratase: ilvD (LMM7_2071).
Step 5: 3-Methyl-2-oxobutanoic acid <=> L-Valine. L-Valine + 2-Oxoglutarate <=> 3-Methyl-2-oxobutanoic acid + L-Glutamate (R01214, EC 2.6.1.42). Catalysed by branched-chain amino acid aminotransferase: ilvE (LMM7_1015).
Step 6: New starting compound: 2-Oxobutanoate => (S)-2-Aceto-2-hydroxybutanoate. Pyruvate + 2-Oxobutanoate <=> (S)-2-Aceto-2-hydroxybutanoate + CO2 (R08648, EC 2.2.1.6). Catalysed by acetolactate synthase I/II/III large subunit: ilvB, alsS; acetolactate synthase I/III small subunit: ilvH.
Step 7: (S)-2-Aceto-2-hydroxybutanoate <=> (R)-3-Hydroxy-3-methyl-2-oxopentanoate (R05069, EC 1.1.1.86). Catalysed by ketol-acid reductoisomerase: ilvC.
Step 8: (R)-3-Hydroxy-3-methyl-2-oxopentanoate => (R)-2,3-Dihydroxy-3-methylpentanoate. (R)-2,3-Dihydroxy-3-methylpentanoate + NADP+ <=> (R)-3-Hydroxy-3-methyl-2-oxopentanoate + NADPH + H+ (R05068, EC 1.1.1.86). Catalysed by ketol-acid reductoisomerase: ilvC.
Step 9: (R)-2,3-Dihydroxy-3-methylpentanoate => (S)-3-Methyl-2-oxopentanoic acid. (R)-2,3-Dihydroxy-3-methylpentanoate <=> (S)-3-Methyl-2-oxopentanoic acid + H2O (R05070, EC 4.2.1.9). Catalysed by dihydroxy-acid dehydratase: ilvD.
Step 10: (S)-3-Methyl-2-oxopentanoic acid <=> L-Isoleucine. L-Isoleucine + 2-Oxoglutarate <=> (S)-3-Methyl-2-oxopentanoic acid + L-Glutamate (R02199, EC 2.6.1.42). Catalysed by branched-chain amino acid aminotransferase: ilvE.

Citrate cycle, first carbon oxidation, oxaloacetate => 2-oxoglutarate (module M00010, complete in this genome)
Step 1: Oxaloacetate + Acetyl-CoA => Citrate. Citrate + CoA <=> Acetyl-CoA + H2O + Oxaloacetate (R00351, EC 2.3.3.1, 2.3.3.5). Catalysed by citrate synthase: citZ (LMM7_1653).
Step 2: Citrate => Isocitrate. Citrate <=> cis-Aconitate + H2O (R01325, EC 4.2.1.3). Catalysed by aconitate hydratase: acnA (LMM7_1733). Then: Isocitrate <=> cis-Aconitate + H2O (R01900, EC 4.2.1.3). Catalysed by aconitate hydratase: acnA. Alternatively: Citrate <=> Isocitrate (R01324, EC 4.2.1.3). Catalysed by aconitate hydratase: acnA.
Step 3: Isocitrate => 2-Oxoglutarate. Isocitrate + NADP+ <=> Oxalosuccinate + NADPH + H+ (R01899, EC 1.1.1.42). Catalysed by isocitrate dehydrogenase: citC (LMM7_1652). Then: Oxalosuccinate <=> 2-Oxoglutarate + CO2 (R00268, EC 1.1.1.42). Catalysed by isocitrate dehydrogenase: citC. Alternatively: Isocitrate + NADP+ <=> 2-Oxoglutarate + CO2 + NADPH + H+ (R00267, EC 1.1.1.42). Catalysed by isocitrate dehydrogenase: citC.

Ornithine biosynthesis, glutamate => ornithine (module M00028, complete in this genome)
Step 1: L-Glutamate => N-Acetyl-L-glutamate. Acetyl-CoA + L-Glutamate <=> CoA + N-Acetyl-L-glutamate (R00259, EC 2.3.1.1). Catalysed by glutamate N-acetyltransferase / amino-acid N-acetyltransferase: argJ (LMM7_1683).
Step 2: N-Acetyl-L-glutamate => N-Acetyl-L-glutamate 5-phosphate. ATP + N-Acetyl-L-glutamate <=> ADP + N-Acetyl-L-glutamate 5-phosphate (R02649, EC 2.7.2.8). Catalysed by acetylglutamate kinase: argB (LMM7_1682).
Step 3: N-Acetyl-L-glutamate 5-phosphate => N-Acetyl-L-glutamate 5-semialdehyde. N-Acetyl-L-glutamate 5-semialdehyde + Orthophosphate + NADP+ <=> N-Acetyl-L-glutamate 5-phosphate + NADPH + H+ (R03443, EC 1.2.1.38). Catalysed by N-acetyl-gamma-glutamyl-phosphate reductase: argC (LMM7_1684).
Step 4: N-Acetyl-L-glutamate 5-semialdehyde => N-Acetylornithine. N-Acetylornithine + 2-Oxoglutarate <=> N-Acetyl-L-glutamate 5-semialdehyde + L-Glutamate (R02283, EC 2.6.1.11). Catalysed by acetylornithine/N-succinyldiaminopimelate aminotransferase: argD (LMM7_1681).
Step 5: N-Acetylornithine => L-Ornithine. N-Acetylornithine + L-Glutamate <=> L-Ornithine + N-Acetyl-L-glutamate (R02282, EC 2.3.1.35). Catalysed by glutamate N-acetyltransferase / amino-acid N-acetyltransferase: argJ.

Leucine biosynthesis, 2-oxoisovalerate => 2-oxoisocaproate (module M00432, complete in this genome)
Step 1: 3-Methyl-2-oxobutanoic acid + Acetyl-CoA => alpha-Isopropylmalate. alpha-Isopropylmalate + CoA <=> Acetyl-CoA + 3-Methyl-2-oxobutanoic acid + H2O (R01213, EC 2.3.3.13). Catalysed by 2-isopropylmalate synthase: leuA (LMM7_2075).
Step 2: alpha-Isopropylmalate => (2R,3S)-3-Isopropylmalate. alpha-Isopropylmalate <=> 2-Isopropylmaleate + H2O (R03968, EC 4.2.1.33). Catalysed by 3-isopropylmalate/(R)-2-methylmalate dehydratase large subunit: leuC (LMM7_2077); 3-isopropylmalate/(R)-2-methylmalate dehydratase small subunit: leuD (LMM7_2078). Then: (2R,3S)-3-Isopropylmalate <=> 2-Isopropylmaleate + H2O (R04001, EC 4.2.1.33). Catalysed by 3-isopropylmalate/(R)-2-methylmalate dehydratase large subunit: leuC; 3-isopropylmalate/(R)-2-methylmalate dehydratase small subunit: leuD.
Step 3: (2R,3S)-3-Isopropylmalate => 4-Methyl-2-oxopentanoate. (2R,3S)-3-Isopropylmalate + NAD+ <=> (2S)-2-Isopropyl-3-oxosuccinate + NADH + H+ (R04426, EC 1.1.1.85). Catalysed by 3-isopropylmalate dehydrogenase: leuB (LMM7_2076). Then: 4-Methyl-2-oxopentanoate + CO2 <=> (2S)-2-Isopropyl-3-oxosuccinate (R01652). Non-enzymatic.

Pyruvate oxidation, pyruvate => acetyl-CoA (module M00307, complete in this genome)
Step 1: Pyruvate + Thiamin diphosphate => 2-(alpha-Hydroxyethyl)thiamine diphosphate. Pyruvate + Thiamin diphosphate <=> 2-(alpha-Hydroxyethyl)thiamine diphosphate + CO2 (R00014, EC 1.2.4.1, 2.2.1.6). Catalysed by pyruvate dehydrogenase E1 component subunit alpha: pdhA (LMM7_1082); pyruvate dehydrogenase E1 component subunit beta: pdhB (LMM7_1083); acetolactate synthase I/II/III large subunit: ilvB, alsS; acetolactate synthase I/III small subunit: ilvH.
Step 2: 2-(alpha-Hydroxyethyl)thiamine diphosphate + Enzyme N6-(lipoyl)lysine <=> [Dihydrolipoyllysine-residue acetyltransferase] S-acetyldihydrolipoyllysine + Thiamin diphosphate (R03270, EC 1.2.4.1). Catalysed by pyruvate dehydrogenase E1 component subunit alpha: pdhA; pyruvate dehydrogenase E1 component subunit beta: pdhB.
Step 3: [Dihydrolipoyllysine-residue acetyltransferase] S-acetyldihydrolipoyllysine => Acetyl-CoA + Enzyme N6-(dihydrolipoyl)lysine. Acetyl-CoA + Enzyme N6-(dihydrolipoyl)lysine <=> CoA + [Dihydrolipoyllysine-residue acetyltransferase] S-acetyldihydrolipoyllysine (R02569, EC 2.3.1.12). Catalysed by pyruvate dehydrogenase E2 component (dihydrolipoyllysine-residue acetyltransferase): pdhC (LMM7_1084).
- Alternative to steps 1-3: Pyruvate => Acetyl-CoA. Pyruvate + CoA + NAD+ <=> Acetyl-CoA + CO2 + NADH + H+ (R00209, EC 1.2.1.104). Catalysed by pyruvate dehydrogenase E1 component subunit alpha: pdhA; pyruvate dehydrogenase E1 component subunit beta: pdhB; dihydrolipoyl dehydrogenase: pdhD (LMM7_1085), lpd (LMM7_1456); pyruvate dehydrogenase E2 component (dihydrolipoyllysine-residue acetyltransferase): pdhC. Alternatively: 2 Reduced ferredoxin + Acetyl-CoA + CO2 + 2 H+ <=> 2 Oxidized ferredoxin + Pyruvate + CoA (R01196, EC 1.2.7.1). Catalysed by pyruvate-ferredoxin/flavodoxin oxidoreductase: nifJ (LMM7_0858). Alternatively: Pyruvate + CoA + Oxidized flavodoxin <=> Acetyl-CoA + CO2 + Reduced flavodoxin (R10866, EC 1.2.8.1). Catalysed by pyruvate-ferredoxin/flavodoxin oxidoreductase: nifJ.
Step 4: Enzyme N6-(dihydrolipoyl)lysine => Enzyme N6-(lipoyl)lysine. Enzyme N6-(dihydrolipoyl)lysine + NAD+ <=> Enzyme N6-(lipoyl)lysine + NADH + H+ (R07618, EC 1.8.1.4). Catalysed by dihydrolipoyl dehydrogenase: pdhD, lpd.

Isoleucine biosynthesis, pyruvate => 2-oxobutanoate (module M00535, partly present)
Step 1: Pyruvate => (R)-2-Methylmalate. Reaction R07399. No gene is listed for this step.
Step 2: (R)-2-Methylmalate => 2-Methylmaleate. (R)-2-Methylmalate <=> 2-Methylmaleate + H2O (R03896, EC 4.2.1.35). Catalysed by 3-isopropylmalate/(R)-2-methylmalate dehydratase large subunit: leuC; 3-isopropylmalate/(R)-2-methylmalate dehydratase small subunit: leuD.
Step 3: 2-Methylmaleate => D-erythro-3-Methylmalate. 2-Methylmaleate + H2O <=> D-erythro-3-Methylmalate (R03898, EC 4.2.1.35). Catalysed by 3-isopropylmalate/(R)-2-methylmalate dehydratase large subunit: leuC; 3-isopropylmalate/(R)-2-methylmalate dehydratase small subunit: leuD.
Step 4: D-erythro-3-Methylmalate => 2-Oxobutanoate. 2-Oxobutanoate + CO2 + NADH + H+ <=> D-erythro-3-Methylmalate + NAD+ (R00994, EC 1.1.1.85). Catalysed by 3-isopropylmalate dehydrogenase: leuB.

Further reactions
- L-Aspartate => 4-Phospho-L-aspartate. ATP + L-Aspartate <=> ADP + 4-Phospho-L-aspartate (R00480, EC 2.7.2.4). Catalysed by aspartate kinase: thrA-1 (LMM7_1238), lysC (LMM7_1523), thrA-2 (LMM7_2418).
- 4-Phospho-L-aspartate => L-Aspartate 4-semialdehyde. L-Aspartate 4-semialdehyde + Orthophosphate + NADP+ <=> 4-Phospho-L-aspartate + NADPH + H+ (R02291, EC 1.2.1.11). Catalysed by aspartate-semialdehyde dehydrogenase: asd (LMM7_1524).
- Links 2-Oxoglutarate + L-Phenylalanine and L-Glutamate + Phenylpyruvate. L-Phenylalanine + 2-Oxoglutarate <=> Phenylpyruvate + L-Glutamate (R00694, EC 2.6.1.1). Catalysed by aspartate aminotransferase: aspB (LMM7_1990).
- Links 2-Oxoglutarate + L-Tyrosine and L-Glutamate + 3-(4-Hydroxyphenyl)pyruvate. L-Tyrosine + 2-Oxoglutarate <=> 3-(4-Hydroxyphenyl)pyruvate + L-Glutamate (R00734, EC 2.6.1.1). Catalysed by aspartate aminotransferase: aspB.
- 2-Oxoglutarate => Succinyl-CoA. 2-Oxoglutarate + CoA + NAD+ <=> Succinyl-CoA + CO2 + NADH + H+ (R08549, EC 1.2.1.105). Catalysed by dihydrolipoyl dehydrogenase: pdhD, lpd.
- 2-Oxoadipate => Glutaryl-CoA. 2-Oxoadipate + CoA + NAD+ <=> Glutaryl-CoA + CO2 + NADH + H+ (R01933, EC 1.2.1.-). Catalysed by dihydrolipoyl dehydrogenase: pdhD, lpd.
- (S)-2-Acetolactate => (R)-Acetoin. (S)-2-Acetolactate <=> (R)-Acetoin + CO2 (R02948, EC 4.1.1.5). Catalysed by acetolactate decarboxylase: alsD (LMM7_2080).
- 3-Methyl-2-oxobutanoic acid => 2-Methylpropanoyl-CoA. 3-Methyl-2-oxobutanoic acid + CoA + NAD+ <=> 2-Methylpropanoyl-CoA + CO2 + NADH + H+ (R01210, EC 1.2.1.25). Catalysed by 2-oxoisovalerate dehydrogenase E1 component subunit alpha: bkdA1 (LMM7_1457); 2-oxoisovalerate dehydrogenase E1 component subunit beta: bkdA2 (LMM7_1458); dihydrolipoyl dehydrogenase: pdhD, lpd; 2-oxoisovalerate dehydrogenase E2 component (dihydrolipoyl transacylase): bkdB (LMM7_1459).
- 2-Oxobutanoate <=> (S)-2-Aminobutanoate. (S)-2-Aminobutanoate + 2-Oxoglutarate <=> 2-Oxobutanoate + L-Glutamate (R10991, EC 2.6.1.42). Catalysed by branched-chain amino acid aminotransferase: ilvE.
- (S)-3-Methyl-2-oxopentanoic acid => (S)-2-Methylbutanoyl-CoA. (S)-3-Methyl-2-oxopentanoic acid + CoA + NAD+ <=> (S)-2-Methylbutanoyl-CoA + CO2 + NADH + H+ (R03171, EC 1.2.1.25). Catalysed by 2-oxoisovalerate dehydrogenase E1 component subunit alpha: bkdA1; 2-oxoisovalerate dehydrogenase E1 component subunit beta: bkdA2; dihydrolipoyl dehydrogenase: pdhD, lpd; 2-oxoisovalerate dehydrogenase E2 component (dihydrolipoyl transacylase): bkdB.
- Oxaloacetate <=> L-Aspartate. L-Aspartate + 2-Oxoglutarate <=> Oxaloacetate + L-Glutamate (R00355, EC 2.6.1.1). Catalysed by aspartate aminotransferase: aspB.
- alpha-Isopropylmalate => (2R,3S)-3-Isopropylmalate. (2R,3S)-3-Isopropylmalate <=> alpha-Isopropylmalate (R10170, EC 4.2.1.33). Catalysed by 3-isopropylmalate/(R)-2-methylmalate dehydratase large subunit: leuC; 3-isopropylmalate/(R)-2-methylmalate dehydratase small subunit: leuD.
- (2R,3S)-3-Isopropylmalate => 4-Methyl-2-oxopentanoate. (2R,3S)-3-Isopropylmalate + NAD+ <=> 4-Methyl-2-oxopentanoate + CO2 + NADH + H+ (R10052, EC 1.1.1.85). Catalysed by 3-isopropylmalate dehydrogenase: leuB.
- 4-Methyl-2-oxopentanoate <=> L-Leucine. L-Leucine + 2-Oxoglutarate <=> 4-Methyl-2-oxopentanoate + L-Glutamate (R01090, EC 2.6.1.42). Catalysed by branched-chain amino acid aminotransferase: ilvE.
- 4-Methyl-2-oxopentanoate => 3-Methylbutanoyl-CoA. 4-Methyl-2-oxopentanoate + CoA + NAD+ <=> 3-Methylbutanoyl-CoA + CO2 + NADH + H+ (R01651, EC 1.2.1.25). Catalysed by 2-oxoisovalerate dehydrogenase E1 component subunit alpha: bkdA1; 2-oxoisovalerate dehydrogenase E1 component subunit beta: bkdA2; dihydrolipoyl dehydrogenase: pdhD, lpd; 2-oxoisovalerate dehydrogenase E2 component (dihydrolipoyl transacylase): bkdB.
- 2-(2'-Methylthio)ethylmalic acid <=> 3-(2'-Methylthio)ethylmalic acid (R08620, EC 4.2.1.170). Catalysed by 3-isopropylmalate/(R)-2-methylmalate dehydratase large subunit: leuC.
- Links 2-Oxo-5-methylthiopentanoic acid and Homomethionine. 2-Oxo-5-methylthiopentanoic acid + L-Amino acid <=> Homomethionine + 2-Oxo acid (R08622, EC 2.6.1.-). Catalysed by branched-chain amino acid aminotransferase: ilvE.
- 2-(3'-Methylthio)propylmalic acid <=> 3-(3'-Methylthio)propylmalic acid (R08624, EC 4.2.1.170). Catalysed by 3-isopropylmalate/(R)-2-methylmalate dehydratase large subunit: leuC.
- Links 2-Oxo-6-methylthiohexanoic acid and Dihomomethionine. 2-Oxo-6-methylthiohexanoic acid + L-Amino acid <=> Dihomomethionine + 2-Oxo acid (R08626, EC 2.6.1.-). Catalysed by branched-chain amino acid aminotransferase: ilvE.
- 2-(4'-Methylthio)butylmalic acid <=> 3-(4'-Methylthio)butylmalic acid (R08628, EC 4.2.1.170). Catalysed by 3-isopropylmalate/(R)-2-methylmalate dehydratase large subunit: leuC.
- 2-(5'-Methylthio)pentylmalic acid <=> 3-(5'-Methylthio)pentylmalic acid (R08634, EC 4.2.1.170). Catalysed by 3-isopropylmalate/(R)-2-methylmalate dehydratase large subunit: leuC.
- 2-(6'-Methylthio)hexylmalic acid <=> 3-(6'-Methylthio)hexylmalic acid (R08641, EC 4.2.1.170). Catalysed by 3-isopropylmalate/(R)-2-methylmalate dehydratase large subunit: leuC.
- 2-(7'-Methylthio)heptylmalic acid <=> 3-(7'-Methylthio)heptylmalic acid (R08645, EC 4.2.1.170). Catalysed by 3-isopropylmalate/(R)-2-methylmalate dehydratase large subunit: leuC.

Modules complete in this genome
- Valine/isoleucine biosynthesis, pyruvate => valine / 2-oxobutanoate => isoleucine (M00019)
- Ornithine biosynthesis, glutamate => ornithine (M00028)
- Citrate cycle, first carbon oxidation, oxaloacetate => 2-oxoglutarate (M00010)
- Leucine biosynthesis, 2-oxoisovalerate => 2-oxoisocaproate (M00432)
- Pyruvate oxidation, pyruvate => acetyl-CoA (M00307)

Related pathways
- Citrate cycle (TCA cycle); Arginine biosynthesis; Alanine, aspartate and glutamate metabolism; Glycine, serine and threonine metabolism; Cysteine and methionine metabolism; Valine, leucine and isoleucine biosynthesis; Lysine biosynthesis; Lysine degradation; Pyruvate metabolism; Propanoate metabolism; Methane metabolism
